One subsystem of AGORA 1.03 Butyricimonas synergistica DSM 23225, a genome-scale metabolic model of Butyricimonas synergistica DSM 23225: 11 reactions and 10 genes.

1. pantothenate synthase, EC 6.3.2.1
   beta-alanine + ATP + (R)-Pantoate => AMP + H+ + (R)-Pantothenate + Diphosphate  (cytosol)
   Genes: 1121129.3.peg.2102

2. Pantothenate Kinase, EC 2.7.1.33
   ATP + (R)-Pantothenate => D-4-Phosphopantothenate + ADP + H+  (cytosol)
   Genes: 1121129.3.peg.1793

3. Phosphopantothenate-Cysteine Ligase, EC 6.3.2, 6.3.2.5
   D-4-Phosphopantothenate + ATP + L-cysteine => N-((R)-4-Phosphopantothenoyl)-L-cysteine + AMP + H+ + Diphosphate  (cytosol)
   Genes: 1121129.3.peg.2714

4. Phosphopantothenoylcysteine Decarboxylase, EC 4.1.1.36
   N-((R)-4-Phosphopantothenoyl)-L-cysteine + H+ => CO2 + Pantetheine 4-phosphate  (cytosol)
   Genes: 1121129.3.peg.2714

5. Phosphopantetheine Adenylyltransferase (Ec 2.7.7.3)
   ATP + H+ + Pantetheine 4-phosphate => Dephospho-CoA + Diphosphate  (cytosol)
   Genes: 1121129.3.peg.125

6. Dephospho Coenzyme A Kinase, EC 2.7.1.24
   ATP + Dephospho-CoA => ADP + CoA + H+  (cytosol)
   Genes: 1121129.3.peg.2555

7. (R)-4-Phosphopantothenate:L-Cysteine Ligase Ec:6.3.2.5
   D-4-Phosphopantothenate + CTP + L-cysteine => N-((R)-4-Phosphopantothenoyl)-L-cysteine + CMP + H+ + Diphosphate  (cytosol)
   Genes: g.29568.CDS.2046

8. 2 dehydropantoate formaldehyde lyase 3 methyl 2 oxobutanoate forming
   2-Dehydropantoate <=> 3-methyl-2-oxobutanoate + formaldehyde  (cytosol)
   Genes: g.29568.CDS.833

9. 3-methyl-2-oxobutanoate hydroxymethyltransferase, EC 2.1.2.11
   3-methyl-2-oxobutanoate + H2O + 5,10-Methylenetetrahydrofolate => 2-Dehydropantoate + 5,6,7,8-Tetrahydrofolate  (cytosol)
   Genes: 1121129.3.peg.1062

10. acyl-carrier protein synthase, EC 2.7.8.7
   apoprotein + CoA => acyl carrier protein + H+ + adenosine 3,5-bismonophosphate(4-)  (cytosol)
   Genes: g.29568.CDS.2175

11. [acyl-carrier-protein] phosphodiesterase, EC 3.1.4.14
   acyl carrier protein + H2O => apoprotein + H+ + Pantetheine 4-phosphate  (cytosol)
   Genes: g.29568.CDS.364

Subsystem: CoA synthesis